Model Exported from COBRA Toolbox (SBRCNottingham/CnecatorGSM): One carbon pool by folate
Organism: Cupriavidus necator H16
4 reactions and 4 genes.
The model file names no subsystems; reactions are grouped by the subsystem or pathway that their identifiers have in BiGG, VMH, KEGG or MetaCyc, so a group may be only a fragment of its pathway.

- 7,8-dihydrofolate monoglutamate + H+ + NADPH → 5,6,7,8-tetrahydrofolate + NADP+ in the cytosol. DIHYDROFOLATEREDUCT-RXN (EC 1.5.1.3), encoded by folA2 or folA1.
- 5,10-methylenetetrahydropteroyl mono-L-glutamate + NADP+ ⇌ 5,10-methenyltetrahydrofolate mono-L-glutamate + NADPH in the cytosol. METHYLENETHFDEHYDROG-NADP-RXN (EC 1.5.1.5), encoded by folD.
- 5,10-methenyltetrahydrofolate mono-L-glutamate + H2O ⇌ 10-formyl-tetrahydrofolate mono-L-glutamate + H+ in the cytosol. METHENYLTHFCYCLOHYDRO-RXN, encoded by folD.
- NADH + 5,10-methylenetetrahydropteroyl mono-L-glutamate + H+ → NAD+ + 5-methyltetrahydropteroyl mono-L-glutamate in the cytosol. 1.5.1.20-RXN, encoded by h16_A0246.

Genes: folA2, folA1, folD, h16_A0246